One subsystem of AGORA2 Escherichia coli 2848050, a genome-scale metabolic model of Escherichia coli 2848050, version 2.01: 86 reactions and 74 genes.

- 2,3-cyclic UMP(1-) + H2O → 3-UMP(2-) + H+ in the cytosol. 2,3-Cyclic UMP 3-nucleotidohydrolase (EC 3.1.4.16), encoded by WP_001717143.1 or EC2848050_RS23425. MetaNetX MNXR34.
- 2,3-Cyclic CMP + H2O → 3-cmp + H+ in the cytosol. 2,3-Cyclic CMP 3-nucleotidohydrolase (EC 3.1.4.16), encoded by WP_001717143.1 or EC2848050_RS23425. MetaNetX MNXR35.
- 2,3-Cyclic AMP + H2O → 3-AMP(2-) + H+ in the cytosol. 2,3-Cyclic AMP 3-nucleotidohydrolase (EC 3.1.4.16), encoded by EC2848050_RS23425 or WP_001717143.1. MetaNetX MNXR36.
- 2,3-Cyclic GMP + H2O → 3-GMP + H+ in the cytosol. 2,3-Cyclic GMP 3-nucleotidohydrolase (EC 3.1.4.16), encoded by WP_001717143.1 or EC2848050_RS23425. MetaNetX MNXR37.
- AMP + ATP ⇌ 2 ADP in the cytosol. Adenylate Kinase (EC 2.7.4.3), encoded by 1116127.3.514_17.peg. Rhea 12976; KEGG R00127; MetaNetX MNXR95450.
- AMP + GTP ⇌ ADP + GDP in the cytosol. Adentylate Kinase (GTP) (EC 2.7.4.10, 2.7.4.4), encoded by 1116127.3.514_17.peg. MetaNetX MNXR95452.
- ATP → 3,5-cyclic AMP(1-) + Diphosphate in the cytosol. Adenylate Cyclase (EC 4.6.1.1), encoded by (WP_001717049.1 or EC2848050_RS17265 or EC2848050_RS21115) or (EC2848050_RS21115 or EC2848050_RS17265 or WP_001717049.1). Rhea 15392; KEGG R00089; MetaNetX MNXR95444.
- 3,5-cyclic AMP(1-) + H2O → AMP + H+ in the cytosol. 3, 5-Cyclic-Nucleotide Phosphodiesterase (EC 3.1.4.17, 3.1.4.53), encoded by EC2848050_RS17150. Rhea 25280; KEGG R00191; MetaNetX MNXR95886.
- ADPribose + H2O → AMP + 2 H+ + alpha-D-Ribose 5-phosphate in the cytosol. ADPribose Diphosphatase (EC 3.6.1.13), encoded by WP_000917117.1 or EC2848050_RS17160. MetaNetX MNXR95480.
- AMP + H2O → Adenine + alpha-D-Ribose 5-phosphate in the cytosol. AMP nucleosidase (EC 3.2.2.4), encoded by EC2848050_RS10975 or WP_001060244.1. MetaNetX MNXR68363.
- Adenine + H2O + H+ → Hypoxanthine + Ammonium in the cytosol. adenine deaminase (EC 3.5.4.2), encoded by EC2848050_RS20390 or WP_001704707.1. Rhea 23691; KEGG R01244; MetaNetX MNXR95443.
- H2O + Hypoxanthine + NAD+ → H+ + NADH + Xanthine in the cytosol. hypoxanthine dehydrogenase (EC 1.17.1.4), encoded by EC2848050_RS01295 or EC2848050_RS16235 or EC2848050_RS16240 or EC2848050_RS16245. Rhea 24673; KEGG R01768; MetaNetX MNXR100747.
- phosphate + xanthosine ⇌ alpha-D-Ribose 1-phosphate + Xanthine in the cytosol. Purine-Nucleoside Phosphorylase (Xanthosine) (EC 2.4.2.-, 2.4.2.1), encoded by EC2848050_RS24705 or WP_000224877.1. Rhea 27641; KEGG R02297; MetaNetX MNXR103349.
- Adenosine + phosphate ⇌ Adenine + alpha-D-Ribose 1-phosphate in the cytosol. Purine-Nucleoside Phosphorylase (Adenosine) (EC 2.4.2.1), encoded by EC2848050_RS24705 or WP_000224877.1. Rhea 27645; KEGG R01561; MetaNetX MNXR103343.
- P(1),P(4)-bis(5-adenosyl) tetraphosphate(4-) + H2O → 2 ADP + 2 H+ in the cytosol. Ap4A hydrolase (EC 3.6.1.41), encoded by EC2848050_RS00250. MetaNetX MNXR734.
- H2O + adenosine 3,5-bismonophosphate(4-) → AMP + phosphate in the cytosol. 3, 5-Bisphosphate Nucleotidase (EC 3.1.3.7, 3.1.3.97), encoded by EC2848050_RS23430. Rhea 10043; KEGG R00188; MetaNetX MNXR96321.
- 3,5-Cyclic nucleotide + H2O ⇌ Nucleoside 5-phosphate in the cytosol. 3,5-Cyclic-nucleotide 5-nucleotidohydrolase, encoded by EC2848050_RS17150.
- ATP + Cytidine → ADP + CMP + H+ in the cytosol. ATPcytidine 5-Phosphotransferase (EC 2.7.1.213, 2.7.1.48), encoded by EC2848050_RS11325 or WP_001295424.1 or (EC2848050_RS15710 or WP_000808376.1). Rhea 24677; KEGG R00513; MetaNetX MNXR97041.
- Cytidine + GTP → CMP + GDP + H+ in the cytosol. cytidine kinase (GTP) (EC 2.7.1.213, 2.7.1.48), encoded by EC2848050_RS11325 or WP_001295424.1 or (WP_000808376.1 or EC2848050_RS15710). Rhea 28165; KEGG R00517; MetaNetX MNXR97042.
- ATP + CMP ⇌ ADP + CDP in the cytosol. Cytidylate Kinase (CMP) (EC 2.7.4.14, 2.7.4.25), encoded by WP_000125016.1 or EC2848050_RS05000. Rhea 11603; KEGG R00512; MetaNetX MNXR97047.
- AMP + CTP ⇌ ADP + CDP in the cytosol. adenylate kinase (CTP), encoded by 1116127.3.514_17.peg.
- ATP + CDP ⇌ ADP + CTP in the cytosol. Nucleoside-Diphosphate Kinase (ATP:CDP) (EC 2.7.4.6), encoded by EC2848050_RS14235 or WP_000963837.1. Rhea 25240; KEGG R00570; MetaNetX MNXR101936.
- CTP + H2O + H+ → Ammonium + UTP in the cytosol. dCTP deaminase (EC 3.5.4.13), encoded by EC2848050_RS11320 or WP_001716684.1. MetaNetX MNXR82167.
- ATP + Ammonium + UTP → ADP + CTP + 2 H+ + phosphate in the cytosol. CTP Synthase (NH3) (EC 6.3.4.2), encoded by EC2848050_RS15590 or (EC2848050_RS17980 or WP_000207685.1). Rhea 16600; KEGG R00571; MetaNetX MNXR96944.
- CTP + Reduced thioredoxin → dCTP + H2O + Oxidized thioredoxin in the cytosol. ribonucleoside-triphosphate reductase (CTP) (EC 1.17.4.2), encoded by EC2848050_RS23555. KEGG R02022; MetaNetX MNXR104076.
- AMP + dCTP ⇌ ADP + dCDP in the cytosol. adenylate kinase (dCTP), encoded by 1116127.3.514_17.peg.
- ATP + dCMP ⇌ ADP + dCDP in the cytosol. Cytidylate Kinase (dCMP) (EC 2.7.4.13, 2.7.4.14, 2.7.4.25), encoded by EC2848050_RS05000 or WP_000125016.1. Rhea 25097; KEGG R01665; MetaNetX MNXR97053.
- ATP + dCDP ⇌ ADP + dCTP in the cytosol. Nucleoside-Diphosphate Kinase (ATP:dCDP) (EC 2.7.4.6), encoded by EC2848050_RS14235 or WP_000963837.1. Rhea 27681; KEGG R02326; MetaNetX MNXR101939.
- dCTP + H2O + H+ → dUTP + Ammonium in the cytosol. dCTP deaminase (EC 3.5.4.13), encoded by WP_001716684.1 or EC2848050_RS11320. Rhea 22683; KEGG R02325; MetaNetX MNXR97201.
- AMP + dUTP ⇌ ADP + dUDP in the cytosol. adenylate kinase (dUTP), encoded by 1116127.3.514_17.peg.
- ATP + dUDP ⇌ ADP + dUTP in the cytosol. Nucleoside-Diphosphate Kinase (ATP:dUDP) (EC 2.7.4.6), encoded by EC2848050_RS14235 or WP_000963837.1. Rhea 28585; KEGG R02331; MetaNetX MNXR101938.
- ATP + dUMP ⇌ ADP + dUDP in the cytosol. ATP:dUMP Phosphotransferase (EC 3.2.1.18), encoded by WP_001295237.1 or EC2848050_RS20195 or EC2848050_RS22680. MetaNetX MNXR70065.
- Cytidine + UTP → CMP + H+ + UDP in the cytosol. UTPcytidine 5-phosphotransferase (EC 2.7.1.48), encoded by EC2848050_RS11325 or WP_001295424.1 or (WP_000808376.1 or EC2848050_RS15710). MetaNetX MNXR73672.
- ATP + UDP ⇌ ADP + UTP in the cytosol. Nucleoside-Diphosphate Kinase (ATP:UDP) (EC 2.7.4.6), encoded by 1116127.3.2786_16.peg. Rhea 25101; KEGG R00156; MetaNetX MNXR101935.
- Reduced thioredoxin + UTP → dUTP + H2O + Oxidized thioredoxin in the cytosol. ribonucleoside-triphosphate reductase (UTP) (EC 1.17.4.2), encoded by EC2848050_RS23555. KEGG R02023; MetaNetX MNXR104079.
- AMP + UTP ⇌ ADP + UDP in the cytosol. Uridine triphosphate:AMP phosphotransferase (EC 2.7.4.10), encoded by 1116127.3.514_17.peg. MetaNetX MNXR73615.
- CDP + Reduced thioredoxin → dCDP + H2O + Oxidized thioredoxin in the cytosol. Ribonucleoside-Diphosphate Reductase (CDP) (EC 1.17.4.1), encoded by EC2848050_RS12245 or (EC2848050_RS15025 and EC2848050_RS15030 and EC2848050_RS15020) or EC2848050_RS12240. KEGG R02024; MetaNetX MNXR104064.
- ATP + dGMP ⇌ ADP + dGDP in the cytosol. Deoxyguanylate Kinase (dGMP:ATP) (EC 2.7.4.12, 2.7.4.13, 2.7.4.8), encoded by (WP_001295237.1 or EC2848050_RS20195 or EC2848050_RS22680) or WP_001488487.1 or (EC2848050_RS20195 or WP_001295237.1 or EC2848050_RS22680). Rhea 12700; KEGG R02090; MetaNetX MNXR97320.
- AMP + dGTP ⇌ ADP + dGDP in the cytosol. adenylate kinase (dGTP), encoded by 1116127.3.514_17.peg.
- ATP + dGDP ⇌ ADP + dGTP in the cytosol. Nucleoside-Diphosphate Kinase (ATP:dGDP) (EC 2.7.4.6), encoded by EC2848050_RS14235 or WP_000963837.1. Rhea 27693; KEGG R01857; MetaNetX MNXR96118.
- dGTP + H2O → Deoxyguanosine + triphosphate(5-) in the cytosol. Nucleoside triphosphate tripolyhydrolase (EC 3.1.5.1), encoded by WP_000057067.1. MetaNetX MNXR69563.
- AMP + triphosphate(5-) ⇌ ADP + Diphosphate in the cytosol. adenylate kinase (Inorganic triphosphate) (EC 2.7.4.3), encoded by WP_001716241.1 or EC2848050_RS02560. MetaNetX MNXR480.
- ATP + Deoxyuridine → ADP + dUMP + H+ in the cytosol. Deoxyuridine Kinase (ATP:Deoxyuridine) (EC 2.7.1.145, 2.7.1.21), encoded by (EC2848050_RS07180 or WP_000068079.1) or WP_001173673.1. Rhea 28209; KEGG R02099; MetaNetX MNXR97817.
- dUMP + 5,10-Methylenetetrahydrofolate → 7,8-Dihydrofolate + dTMP in the cytosol. Thymidylate Synthase (EC 2.1.1.45), encoded by 1116127.3.3118_20.peg. KEGG R02101; MetaNetX MNXR104889.
- ATP + dTMP → ADP + dTDP in the cytosol. DTMP Kinase (EC 2.7.4.12, 2.7.4.13, 2.7.4.9), encoded by (EC2848050_RS06105 or WP_001257000.1) or WP_001488487.1. Rhea 13520; KEGG R02094; MetaNetX MNXR97804.
- AMP + dTTP ⇌ ADP + dTDP in the cytosol. adenylate kinase (dTTP), encoded by 1116127.3.514_17.peg.
- ATP + dTDP ⇌ ADP + dTTP in the cytosol. Nucleoside-Diphosphate Kinase (ATP:dTDP) (EC 2.7.4.6), encoded by EC2848050_RS14235 or WP_000963837.1. Rhea 27685; KEGG R02093; MetaNetX MNXR101937.
- Deoxyuridine + phosphate ⇌ 2-Deoxy-D-ribose 1-phosphate + uracil in the cytosol. Deoxyuridine Phosphorylase (EC 2.4.2.1, 2.4.2.2, 2.4.2.3, 2.4.2.4), encoded by EC2848050_RS24705 or WP_000224877.1. Rhea 22827; KEGG R02484; MetaNetX MNXR97818.
- Guanosine 3-diphosphate 5-triphosphate + H2O → H+ + phosphate + Guanosine 3,5-bis(diphosphate) in the cytosol. guanosine-5-triphosphate,3-diphosphate diphosphatase (EC 3.6.1.40), encoded by WP_001296984.1 or EC2848050_RS20970. MetaNetX MNXR69191.
- H2O + Guanosine 3,5-bis(diphosphate) → GDP + Diphosphate in the cytosol. guanosine-3,5-bis(diphosphate) 3-diphosphatase (EC 3.1.7.2), encoded by EC2848050_RS15610 or EC2848050_RS20205. MetaNetX MNXR69771.
- H2O + Inosine → Hypoxanthine + D-ribose in the cytosol. Inosine hydrolase (EC 3.2.2.8), encoded by EC2848050_RS11865 or EC2848050_RS00125. MetaNetX MNXR69281.
- ATP + GDP ⇌ ADP + GTP in the cytosol. Nucleoside-Diphosphate Kinase (ATP:GDP) (EC 2.7.4.6), encoded by EC2848050_RS14235 or WP_000963837.1. Rhea 27689; KEGG R00330; MetaNetX MNXR96119.
- ATP + dIDP ⇌ ADP + dITP(4-) in the cytosol. Nucleoside-Diphosphate Kinase (ATP:DIDP) (EC 2.7.4.6), encoded by WP_000963837.1. Rhea 30942; KEGG R03530; MetaNetX MNXR101934.
- ATP + Nucleoside phosphate ⇌ ADP + Nucleoside diphosphate in the cytosol. ATP:nucleoside-phosphate phosphotransferase, encoded by EC2848050_RS22680 or WP_001295237.1 or EC2848050_RS20195.
- dAMP(2-) + H2O → 2-deoxyadenosine + phosphate in the cytosol. 5-Nucleotidase (dAMP) (EC 3.1.3.5, 3.1.3.89), encoded by EC2848050_RS02590. Rhea 29374; KEGG R02088; MetaNetX MNXR102036.
- 2-deoxyadenosine + H2O + H+ → Deoxyinosine + Ammonium in the cytosol. Deoxyadenosine Deaminase (EC 3.5.4.4), encoded by WP_001413298.1 or EC2848050_RS09030. Rhea 28193; KEGG R02556; MetaNetX MNXR97076.
- AMP + H2O → Adenosine + phosphate in the cytosol. 5-Nucleotidase (AMP) (EC 3.1.3.5), encoded by EC2848050_RS02590. Rhea 29378; KEGG R00183; MetaNetX MNXR102037.
- Adenosine + ATP → ADP + AMP + H+ in the cytosol. Adenosine Kinase (EC 2.7.1.20, 2.7.1.74), encoded by EC2848050_RS00515 or WP_001269520.1. Rhea 20827; KEGG R00185; MetaNetX MNXR95456.
- dGMP + H2O → Deoxyguanosine + phosphate in the cytosol. 5-Nucleotidase (dGMP) (EC 3.1.3.5, 3.1.3.89), encoded by EC2848050_RS02590. Rhea 29382; KEGG R01968; MetaNetX MNXR102038.
- 3,5-cyclic GMP(1-) + H2O → GMP + H+ in the cytosol. 3, 5-Cyclic-Nucleotide Phosphodiesterase (EC 3.1.4.17, 3.1.4.35), encoded by EC2848050_RS17150. Rhea 16960; KEGG R01234; MetaNetX MNXR100078.
- ATP + GMP ⇌ ADP + GDP in the cytosol. Guanylate Kinase (GMP:ATP) (EC 2.7.4.8), encoded by (WP_001295237.1 or EC2848050_RS20195 or EC2848050_RS22680) or (EC2848050_RS22680 or WP_001295237.1 or EC2848050_RS20195). Rhea 20783; KEGG R00332; MetaNetX MNXR100144.
- dATP + GMP ⇌ dADP + GDP in the cytosol. guanylate kinase (GMPdATP) (EC 2.7.4.8), encoded by EC2848050_RS20195 or WP_001295237.1 or EC2848050_RS22680. MetaNetX MNXR69139.
- AMP + dATP ⇌ ADP + dADP in the cytosol. adenylate kinase (dATP), encoded by 1116127.3.514_17.peg.
- ATP + dADP ⇌ ADP + dATP in the cytosol. Nucleoside-Diphosphate Kinase (ATP:dADP) (EC 2.7.4.6), encoded by EC2848050_RS14235 or WP_000963837.1. Rhea 27677; KEGG R01137; MetaNetX MNXR101940.
- ATP + dAMP(2-) ⇌ ADP + dADP in the cytosol. ATP:AMP Phosphotransferase Ec:2.7.4.11, encoded by WP_001716241.1 or EC2848050_RS02560. MetaNetX MNXR68634.
- GMP + 2 H+ + NADPH → IMP + NADP+ + Ammonium in the cytosol. GMP Reductase (EC 1.7.1.7), encoded by 1116127.3.103.peg. Rhea 17188; KEGG R01134; MetaNetX MNXR100382.
- L-aspartate + GTP + IMP → N6-(1,2-Dicarboxyethyl)-AMP + GDP + 2 H+ + phosphate in the cytosol. Adenylosuccinate Synthase (EC 6.3.4.4), encoded by 1116127.3.4548.peg. Rhea 15756; KEGG R01135; MetaNetX MNXR95495.
- H2O + IMP + NAD+ → H+ + NADH + Xanthosine 5-phosphate in the cytosol. IMP Dehydrogenase (EC 1.1.1.205), encoded by 1116127.3.2774_19.peg. Rhea 11711; KEGG R01130; MetaNetX MNXR100830.
- ATP + L-glutamine + H2O + Xanthosine 5-phosphate → AMP + L-glutamate + GMP + 2 H+ + Diphosphate in the cytosol. GMP Synthase (EC 6.3.5.2), encoded by 1116127.3.2775_17.peg. Rhea 11683; KEGG R01231; MetaNetX MNXR100384.
- GMP + H2O → Guanosine + phosphate in the cytosol. 5-Nucleotidase (GMP) (EC 3.1.3.5), encoded by EC2848050_RS02590. Rhea 27717; KEGG R01227; MetaNetX MNXR100381.
- Guanosine + H2O → Guanine + D-ribose in the cytosol. Guanosine ribohydrolase (EC 3.2.2.1), encoded by EC2848050_RS11865 or EC2848050_RS00125. MetaNetX MNXR69180.
- ATP + Guanosine → ADP + GMP + H+ in the cytosol. guanosine kinase (EC 2.7.1.73), encoded by EC2848050_RS02575. MetaNetX MNXR2817.
- Guanosine + H2O + H+ ⇌ Ammonium + xanthosine in the cytosol. Guanosine Aminohydrolase (EC 3.5.4.15), encoded by EC2848050_RS11140. KEGG R02145; MetaNetX MNXR105466.
- H2O + xanthosine → D-ribose + Xanthine in the cytosol. Xanthosine hydrolase (EC 3.2.2.8), encoded by EC2848050_RS11865 or EC2848050_RS00125. MetaNetX MNXR70077.
- H2O + Xanthosine 5-phosphate → phosphate + xanthosine in the cytosol. 5-Nucleotidase (XMP) (EC 3.1.3.5), encoded by EC2848050_RS02590. Rhea 28533; KEGG R02719; MetaNetX MNXR102029.
- ADP + Reduced thioredoxin → dADP + H2O + Oxidized thioredoxin in the cytosol. Ribonucleoside-Diphosphate Reductase (ADP) (EC 1.17.4.1), encoded by EC2848050_RS12245 or (EC2848050_RS15020 and EC2848050_RS15030 and EC2848050_RS15025) or EC2848050_RS12240. KEGG R02017; MetaNetX MNXR104060.
- GDP + Reduced thioredoxin → dGDP + H2O + Oxidized thioredoxin in the cytosol. Ribonucleoside-Diphosphate Reductase (GDP) (EC 1.17.4.1), encoded by EC2848050_RS12245 or (EC2848050_RS15025 and EC2848050_RS15030 and EC2848050_RS15020) or EC2848050_RS12240. KEGG R02019; MetaNetX MNXR104062.
- Reduced thioredoxin + UDP → dUDP + H2O + Oxidized thioredoxin in the cytosol. Ribonucleoside-Diphosphate Reductase (UDP) (EC 1.17.4.1), encoded by EC2848050_RS12245 or (EC2848050_RS15030 and EC2848050_RS15020 and EC2848050_RS15025) or EC2848050_RS12240. KEGG R02018; MetaNetX MNXR104066.
- ATP + Reduced thioredoxin → dATP + H2O + Oxidized thioredoxin in the cytosol. ribonucleoside-triphosphate reductase (ATP) (EC 1.17.4.2), encoded by EC2848050_RS23555. KEGG R02014; MetaNetX MNXR104070.
- GTP + Reduced thioredoxin → dGTP + H2O + Oxidized thioredoxin in the cytosol. ribonucleoside-triphosphate reductase (GTP) (EC 1.17.4.2), encoded by EC2848050_RS23555. KEGG R02020; MetaNetX MNXR104073.
- ATP + H+ + sulfate → 5-adenylyl sulfate(2-) + Diphosphate in the cytosol. Sulfate Adenylyltransferase (EC 2.7.7.4), encoded by 1116127.3.3031_9.peg or 1116127.3.3032_10.peg. KEGG R00529; MetaNetX MNXR104240.
- 5-adenylyl sulfate(2-) + ATP → ADP + H+ + Phosphoadenosine phosphosulfate in the cytosol. Adenylyl-Sulfate Kinase (EC 2.7.1.25), encoded by 1116127.3.3030.peg. Rhea 24155; KEGG R00509; MetaNetX MNXR95159.
- ATP + Thymidine → ADP + dTMP + H+ in the cytosol. Thymidine Kinase (ATP:Thymidine) (EC 2.7.1.145, 2.7.1.21), encoded by (WP_000068079.1 or EC2848050_RS07180) or WP_001173673.1. KEGG R01567; MetaNetX MNXR104885.
- ATP + UMP ⇌ ADP + UDP in the cytosol. UMP Kinase (EC 2.7.4.14, 2.7.4.22, 2.7.4.4), encoded by (EC2848050_RS02560 or WP_001716241.1) or (EC2848050_RS22680 or WP_001295237.1 or EC2848050_RS20195). KEGG R00158; MetaNetX MNXR105118.
- Cytidine + ITP(3-) → CMP + H+ + IDP(3-) in the cytosol. ITPcytidine 5-phosphotransferase (EC 2.7.4.14), encoded by (EC2848050_RS05000 or WP_000125016.1) or (WP_000808376.1 or EC2848050_RS15710). MetaNetX MNXR73711.
- ATP + IDP(3-) ⇌ ADP + ITP(3-) in the cytosol. Nucleoside-Diphosphate Kinase (ATP:IDP) (EC 2.7.4.6), encoded by EC2848050_RS14235 or WP_000963837.1. Rhea 30350; KEGG R00722; MetaNetX MNXR101941.

Genes: WP_001717143.1, EC2848050_RS23425, EC2848050_RS20390, WP_001704707.1, 1116127.3.514_17.peg, WP_001716241.1, EC2848050_RS02560, WP_001717049.1, EC2848050_RS17265, EC2848050_RS21115, EC2848050_RS00515, WP_001269520.1, WP_000917117.1, EC2848050_RS17160, 1116127.3.3030.peg, 1116127.3.4548.peg, EC2848050_RS10975, WP_001060244.1, EC2848050_RS00250, EC2848050_RS23430, EC2848050_RS17150, EC2848050_RS15590, EC2848050_RS17980, WP_000207685.1, EC2848050_RS11325, WP_001295424.1, EC2848050_RS15710, WP_000808376.1, EC2848050_RS05000, WP_000125016.1, WP_001413298.1, EC2848050_RS09030, WP_001716684.1, EC2848050_RS11320, WP_001295237.1, EC2848050_RS20195, EC2848050_RS22680, WP_001488487.1, EC2848050_RS06105, WP_001257000.1, EC2848050_RS07180, WP_000068079.1, WP_001173673.1, EC2848050_RS24705, WP_000224877.1, 1116127.3.103.peg, 1116127.3.2775_17.peg, EC2848050_RS11865, EC2848050_RS00125, EC2848050_RS02575, WP_001296984.1, EC2848050_RS20970, EC2848050_RS01295, EC2848050_RS16235, EC2848050_RS16240, EC2848050_RS16245, 1116127.3.2774_19.peg, EC2848050_RS14235, WP_000963837.1, 1116127.3.2786_16.peg, EC2848050_RS02590, WP_000057067.1, EC2848050_RS15610, EC2848050_RS20205, EC2848050_RS12245, EC2848050_RS15020, EC2848050_RS15030, EC2848050_RS15025, EC2848050_RS12240, EC2848050_RS23555, 1116127.3.3031_9.peg, 1116127.3.3032_10.peg, 1116127.3.3118_20.peg, EC2848050_RS11140

Subsystem: Nucleotide interconversion